Reactions with no subsystem in Lacticaseibacillus rhamnosus (part 1 of 3)
Subsystem of Lactobacillus rhamnosus strain 24 (Tjmoutinho/Lactobacillus), a genome-scale metabolic model of Lacticaseibacillus rhamnosus. It holds 301 reactions and 219 genes.

1. N-Acyl-L-aspartate amidohydrolase (rxn00390_c), EC 3.5.1.15
   H2O + N-Acyl-L-aspartate <-> L-Aspartate + Carboxylic acid  (cytosol)
   Genes: 47715__SBML_DOTCSBML_DOT__peg_._1777

2. aminopeptidase (rxn12637_c), EC 3.4.13.18
   H2O + gly-asp-L <-> Glycine + L-Aspartate  (cytosol)
   Genes: 47715__SBML_DOTCSBML_DOT__peg_._2459 or (47715__SBML_DOTCSBML_DOT__peg_._20 or 47715__SBML_DOTCSBML_DOT__peg_._2040)

3. Gly-Phe aminopeptidase (rxn12846_c), EC 3.4.11.2
   H2O + Gly-Phe <-> Glycine + L-Phenylalanine  (cytosol)
   Genes: 47715__SBML_DOTCSBML_DOT__peg_._2459 or (47715__SBML_DOTCSBML_DOT__peg_._20 or 47715__SBML_DOTCSBML_DOT__peg_._2040)

4. aminopeptidase (rxn12641_c), EC 3.4.13.18
   H2O + L-alanylglycine <-> Glycine + L-Alanine  (cytosol)
   Genes: 47715__SBML_DOTCSBML_DOT__peg_._2459 or (47715__SBML_DOTCSBML_DOT__peg_._20 or 47715__SBML_DOTCSBML_DOT__peg_._2040)

5. Gly-Try aminopeptidase (rxn12847_c), EC 3.4.11.2
   H2O + Gly-Tyr <-> Glycine + L-Tyrosine  (cytosol)
   Genes: 47715__SBML_DOTCSBML_DOT__peg_._2459 or (47715__SBML_DOTCSBML_DOT__peg_._20 or 47715__SBML_DOTCSBML_DOT__peg_._2040)

6. aminopeptidase (rxn12646_c), EC 3.4.13.18
   H2O + Gly-Gln <-> Glycine + L-Glutamine  (cytosol)
   Genes: 47715__SBML_DOTCSBML_DOT__peg_._2459 or (47715__SBML_DOTCSBML_DOT__peg_._20 or 47715__SBML_DOTCSBML_DOT__peg_._2040)

7. Gly-Cys aminopeptidase (rxn12844_c), EC 3.4.11.2
   H2O + Gly-Cys <-> Glycine + L-Cysteine  (cytosol)
   Genes: 47715__SBML_DOTCSBML_DOT__peg_._2459 or (47715__SBML_DOTCSBML_DOT__peg_._20 or 47715__SBML_DOTCSBML_DOT__peg_._2040)

8. methionyl aminopeptidase (rxn12634_c)
   H2O + gly-glu-L <-> L-Glutamate + Glycine  (cytosol)
   Genes: 47715__SBML_DOTCSBML_DOT__peg_._2459 or (47715__SBML_DOTCSBML_DOT__peg_._20 or 47715__SBML_DOTCSBML_DOT__peg_._2040)

9. 10-Formyltetrahydrofolate:L-glutamate ligase (ADP-forming) (rxn01210_c), EC 6.3.2.12, 6.3.2.17
   ATP + L-Glutamate + 10-Formyltetrahydrofolate -> ADP + Phosphate + H+ + 10-Formyl-THF-L-glutamate  (cytosol)
   Genes: 47715__SBML_DOTCSBML_DOT__peg_._1650 and 47715__SBML_DOTCSBML_DOT__peg_._1650

10. methionyl aminopeptidase (rxn12640_c)
   H2O + ala-L-glu-L <-> L-Glutamate + L-Alanine  (cytosol)
   Genes: 47715__SBML_DOTCSBML_DOT__peg_._2459 or (47715__SBML_DOTCSBML_DOT__peg_._20 or 47715__SBML_DOTCSBML_DOT__peg_._2040)

11. 4-Hydroxy-L-glutamate:2-oxoglutarate aminotransferase (rxn02339_c), EC 2.6.1.23
   2-Oxoglutarate + 4-Hydroxy-L-glutamate <-> L-Glutamate + 4-Hydroxy-2-oxoglutarate  (cytosol)
   Genes: 47715__SBML_DOTCSBML_DOT__peg_._179 or 47715__SBML_DOTCSBML_DOT__peg_._2041

12. ATP:L-glutamate 1-phosphotransferase (rxn00181_c), EC 2.7.2.13
   ATP + L-Glutamate + H+ <-> ADP + L-Glutamyl 1-phosphate  (cytosol)
   Genes: 47715__SBML_DOTCSBML_DOT__peg_._573

13. GramPositiveBiomass auto biomass (bio1)
   41.2914 ATP + 0.00793966 NAD + 0.00793966 NADP + 0.00793966 CoA + 0.00793966 FAD + 0.00793966 Pyridoxal phosphate + 0.00793966 S-Adenosyl-L-methionine + 0.261005 L-Glutamate + 0.00793966 Heme + 0.00793966 Mn2+ + 0.409331 Glycine + 0.00793966 Zn2+ + 0.267561 L-Alanine + 0.0424026 GTP + 0.323695 L-Lysine + 0.148326 L-Aspartate + 0.00793966 GSH + 0.00793966 Sulfate + 0.193398 L-Arginine + 0.0261242 CTP + 0.261005 L-Glutamine + 0.216753 L-Serine + 0.00793966 TPP + 0.00793966 Cu2+ + 0.113498 L-Methionine + 0.0282247 UTP + 0.00793966 Ca2+ + 0.0544956 L-Tryptophan + 0.176189 L-Phenylalanine + 41.257 H+ + 0.11104 L-Tyrosine + 0.056954 L-Cysteine + 0.00793966 Tetrahydrofolate + 0.00793966 Cl- + 0.34746 L-Leucine + 0.014324 dATP + 0.00793966 Putrescine + 0.0819482 L-Histidine + 0.161028 L-Proline + 0.148326 L-Asparagine + 0.00793966 Co2+ + 0.307716 L-Valine + 0.186842 L-Threonine + 0.00793966 Calomide + 0.00793966 10-Formyltetrahydrofolate + 0.00793966 K+ + 0.00793966 Riboflavin + 0.0125503 dGTP + 0.00793966 Mg + 0.00793966 Spermidine + 0.270429 L-Isoleucine + 0.00793966 5-Methyltetrahydrofolate + 0.0125503 dCTP + 0.014324 TTP + 0.00793966 Siroheme + 0.00180606 Bactoprenyl diphosphate + 0.00793966 Fe2+ + 0.00793966 fe3 + 0.00180606 tcam + 0.00793966 ACP + 0.00793966 2-Demethylmenaquinone 8 + 0.00793966 Menaquinone 8 + 0.00858713 phosphatidylethanolamine dioctadecanoyl + 0.00858713 Phosphatidylglycerol dioctadecanoyl + 0.00793966 Ubiquinone-8 + 0.00180606 Peptidoglycan polymer (n subunits) + 0.00180606 glycerol teichoic acid (n=45), linked, unsubstituted + 0.00180606 glycerol teichoic acid (n=45), linked, D-ala substituted + 0.00180606 glycerol teichoic acid (n=45), linked, glucose substituted + 0.00858713 Diisoheptadecanoylphosphatidylethanolamine + 0.00858713 Dianteisoheptadecanoylphosphatidylethanolamine + 0.00858713 Diisoheptadecanoylphosphatidylglycerol + 0.00858713 Dianteisoheptadecanoylphosphatidylglycerol + 0.00180606 Stearoyllipoteichoic acid (n=24), linked, unsubstituted + 0.00180606 Isoheptadecanoyllipoteichoic acid (n=24), linked, unsubstituted + 0.00180606 Anteisoheptadecanoyllipoteichoic acid (n=24), linked, unsubstituted + 0.00180606 Stearoyllipoteichoic acid (n=24), linked, glucose substituted + 0.00180606 Isoheptadecanoyllipoteichoic acid (n=24), linked, glucose substituted + 0.00180606 Anteisoheptadecanoyllipoteichoic acid (n=24), linked, glucose substituted + 0.00180606 Stearoyllipoteichoic acid (n=24), linked, N-acetyl-D-glucosamine + 0.00180606 Isoheptadecanoyllipoteichoic acid (n=24), linked, N-acetyl-D-glucosamine + 0.00180606 Anteisoheptadecanoyllipoteichoic acid (n=24), linked, N-acetyl-D-glucosamine + 0.00180606 Stearoyllipoteichoic acid (n=24), linked, D-alanine substituted + 0.00180606 Isoheptadecanoyllipoteichoic acid (n=24), linked, D-alanine substituted + 0.00180606 Anteisoheptadecanoyllipoteichoic acid (n=24), linked, D-alanine substituted + 0.00858713 Stearoylcardiolipin (B. subtilis) + 0.00858713 Isoheptadecanoylcardiolipin (B. subtilis) + 0.00858713 Anteisoheptadecanoylcardiolipin (B. subtilis) + Protein biosynthesis + DNA replication + RNA transcription -> 45.354 H2O + 41.257 ADP + 41.2491 Phosphate + 0.184895 PPi + 0.00793966 Dimethylbenzimidazole + 0.00793966 Cobinamide + Biomass + 0.00793966 apo-ACP + 0.00722423 Peptidoglycan polymer (n-1 subunits)  (cytosol)

14. Peptidoglycan subunit synthesis (rxn10199_c)
   Undecaprenyl-diphospho-N-acetylmuramoyl--N-acetylglucosamine-L-ala-D-glu-meso-2-6-diaminopimeloyl-D-ala-D-ala + Peptidoglycan polymer (n-1 subunits) <-> Bactoprenyl diphosphate + Peptidoglycan polymer (n subunits)  (cytosol)
   Genes: 47715__SBML_DOTCSBML_DOT__peg_._1281 or 47715__SBML_DOTCSBML_DOT__peg_._184 or 47715__SBML_DOTCSBML_DOT__peg_._2586

15. Teichoic acid (glucose substituted) export (rxn10195_c), EC 3.6.3.40
   Prenol-45n teichoic acid-glucose substituted + Peptidoglycan polymer (n-1 subunits) -> H+ + Undecaprenylphosphate + glycerol teichoic acid (n=45), linked, glucose substituted  (cytosol)

16. Teichoic acid (D-alanine substituted) export (rxn10196_c), EC 3.6.3.40
   Prenol-45n teichoic acid-alanine substituted + Peptidoglycan polymer (n-1 subunits) -> H+ + Undecaprenylphosphate + glycerol teichoic acid (n=45), linked, D-ala substituted  (cytosol)

17. Teichoic acid (unsubstituted) export (rxn10194_c), EC 3.6.3.40
   Prenol-45n teichoic acid + Peptidoglycan polymer (n-1 subunits) -> H+ + Undecaprenylphosphate + glycerol teichoic acid (n=45), linked, unsubstituted  (cytosol)

18. methionyl aminopeptidase (rxn12644_c)
   H2O + ala-L-Thr-L <-> L-Alanine + L-Threonine  (cytosol)
   Genes: 47715__SBML_DOTCSBML_DOT__peg_._2459 or (47715__SBML_DOTCSBML_DOT__peg_._20 or 47715__SBML_DOTCSBML_DOT__peg_._2040)

19. aminopeptidase (rxn12639_c), EC 3.4.13.18
   H2O + Ala-Gln <-> L-Alanine + L-Glutamine  (cytosol)
   Genes: 47715__SBML_DOTCSBML_DOT__peg_._2459 or (47715__SBML_DOTCSBML_DOT__peg_._20 or 47715__SBML_DOTCSBML_DOT__peg_._2040)

20. aminopeptidase (rxn12633_c), EC 3.4.13.18
   H2O + ala-L-asp-L <-> L-Alanine + L-Aspartate  (cytosol)
   Genes: 47715__SBML_DOTCSBML_DOT__peg_._2459 or (47715__SBML_DOTCSBML_DOT__peg_._20 or 47715__SBML_DOTCSBML_DOT__peg_._2040)

21. aminopeptidase (rxn12642_c), EC 3.4.13.18
   H2O + Ala-His <-> L-Alanine + L-Histidine  (cytosol)
   Genes: 47715__SBML_DOTCSBML_DOT__peg_._2459 or (47715__SBML_DOTCSBML_DOT__peg_._20 or 47715__SBML_DOTCSBML_DOT__peg_._2040)

22. methionyl aminopeptidase (rxn12636_c)
   H2O + H+ + met-L-ala-L <-> L-Alanine + L-Methionine  (cytosol)
   Genes: 47715__SBML_DOTCSBML_DOT__peg_._2459 or (47715__SBML_DOTCSBML_DOT__peg_._20 or 47715__SBML_DOTCSBML_DOT__peg_._2040)

23. aminopeptidase (rxn12635_c), EC 3.4.13.18
   H2O + Gly-Met <-> Glycine + L-Methionine  (cytosol)
   Genes: 47715__SBML_DOTCSBML_DOT__peg_._2459 or (47715__SBML_DOTCSBML_DOT__peg_._20 or 47715__SBML_DOTCSBML_DOT__peg_._2040)

24. Gly-Leu aminopeptidase (rxn12845_c), EC 3.4.11.2
   H2O + Gly-Leu <-> Glycine + L-Leucine  (cytosol)
   Genes: 47715__SBML_DOTCSBML_DOT__peg_._2459 or (47715__SBML_DOTCSBML_DOT__peg_._20 or 47715__SBML_DOTCSBML_DOT__peg_._2040)

25. Glycodeoxycholate amidohydrolase (rxn03094_c), EC 3.5.1.24
   H2O + Glycodeoxycholate <-> Glycine + Deoxycholate  (cytosol)
   Genes: 47715__SBML_DOTCSBML_DOT__peg_._1707

26. methionyl aminopeptidase (rxn12645_c)
   H2O + gly-asn-L <-> Glycine + L-Asparagine  (cytosol)
   Genes: 47715__SBML_DOTCSBML_DOT__peg_._2459 or (47715__SBML_DOTCSBML_DOT__peg_._20 or 47715__SBML_DOTCSBML_DOT__peg_._2040)

27. Taurodeoxycholate amidohydrolase (rxn03095_c), EC 3.5.1.24
   H2O + Taurodeoxycholate <-> Taurine + Deoxycholate  (cytosol)
   Genes: 47715__SBML_DOTCSBML_DOT__peg_._1707

28. N(alpha)-Benzyloxycarbonyl-L-leucine urethanehydrolase (rxn01854_c), EC 3.5.1.64
   H2O + H+ + N(alpha)-Benzyloxycarbonyl-L-leucine <-> CO2 + L-Leucine + Phenylcarbinol  (cytosol)
   Genes: 47715__SBML_DOTCSBML_DOT__peg_._117

29. L-Histidinol:NAD+ oxidoreductase (rxn00859_c), EC 1.1.1.23
   H2O + 2 NAD + L-Histidinol <-> 2 NADH + 3 H+ + L-Histidine  (cytosol)
   Genes: 47715__SBML_DOTCSBML_DOT__peg_._229

30. thiazole phosphate synthesis (rxn09310_c)
   ATP + L-Tyrosine + L-Cysteine + 1-deoxy-D-xylulose5-phosphate -> H2O + CO2 + PPi + AMP + L-Alanine + 2 H+ + 4-Methyl-5--2-phosphoethyl-thiazole + 4-Hydroxy-benzylalcohol  (cytosol)
   Genes: 47715__SBML_DOTCSBML_DOT__peg_._1691

31. O-Acylcarnitine acylhydrolase (rxn06062_c), EC 3.1.1.28
   H2O + O-Acylcarnitine <-> Carboxylic acid + H+ + Carnitine  (cytosol)
   Genes: 47715__SBML_DOTCSBML_DOT__peg_._644

32. Acyl-CoA hydrolase (rxn05824_c), EC 3.1.2.18, 3.1.2.19, 3.1.2.20
   H2O + Acyl-CoA <-> CoA + Carboxylic acid + 2 H+  (cytosol)
   Genes: 47715__SBML_DOTCSBML_DOT__peg_._1353

33. palmitoyl-lipoteichoic acid synthesis (n=24), linked, glucose substituted (rxn10298_c), EC 2.4.1.52
   24 UDP-glucose + Palmitoyllipoteichoic acid (n=24), linked, unsubstituted <-> 24 UDP + Palmitoyllipoteichoic acid (n=24), linked, glucose substituted  (cytosol)
   Genes: 47715__SBML_DOTCSBML_DOT__peg_._1082 or 47715__SBML_DOTCSBML_DOT__peg_._1083 or 47715__SBML_DOTCSBML_DOT__peg_._2043 or 47715__SBML_DOTCSBML_DOT__peg_._2044

34. FACOAL160(ISO) (rxn05250_c), EC 6.2.1.3
   ATP + CoA + fa6 -> PPi + AMP + fa6coa  (cytosol)
   Genes: 47715__SBML_DOTCSBML_DOT__peg_._1173

35. 14-methyl-pentadecanoyl-ACP:[acyl-carrier-protein] transferase (rxn05456_c), EC 2.3.1.0
   CoA + 2 H+ + 14-methyl-pentadecanoyl-ACP <-> fa6coa + ACP  (cytosol)
   Genes: 47715__SBML_DOTCSBML_DOT__peg_._693

36. [Acyl-carrier-protein] acetyltransferase (rxn05457_c)
   CoA + Myristoyl-ACP <-> Myristoyl-CoA + ACP  (cytosol)
   Genes: 47715__SBML_DOTCSBML_DOT__peg_._693

37. stearyl-ACP:[acyl-carrier-protein] transferase (rxn05459_c), EC 2.3.1.3
   CoA + H+ + Octodecanoyl-ACP <-> strcoa + ACP  (cytosol)
   Genes: 47715__SBML_DOTCSBML_DOT__peg_._693

38. 13-methyl-tetra-decanoyl-ACP:[acyl-carrier-protein] transferase (rxn05453_c), EC 2.3.1.0
   CoA + 2 H+ + 13-methyl-tetra-decanoyl-ACP <-> fa3coa + ACP  (cytosol)
   Genes: 47715__SBML_DOTCSBML_DOT__peg_._693

39. 2-methylbutanoyl-CoA:[acyl-carrier-protein] transferase (rxn05358_c), EC 2.3.1.0
   2-Methylbutyryl-CoA + ACP <-> CoA + H+ + 2-methylbutyryl-ACP  (cytosol)
   Genes: 47715__SBML_DOTCSBML_DOT__peg_._693

40. 4-methyl-3-oxo-hexanoyl-ACP:malonyl-[acyl-carrier-protein] C-acyltransferase (decarboxylating) (rxn05359_c), EC 2.3.1.0
   Malonyl-acyl-carrierprotein- + 2-methylbutyryl-ACP -> CO2 + ACP + 4-methyl-3-oxo-hexanoyl-ACP  (cytosol)
   Genes: 47715__SBML_DOTCSBML_DOT__peg_._691 and 47715__SBML_DOTCSBML_DOT__peg_._696

41. 2-methylpropionyl-CoA:[acyl-carrier-protein] transferase (rxn05408_c), EC 2.3.1.0
   Isobutyryl-CoA + ACP <-> CoA + H+ + isobutyryl-ACP  (cytosol)
   Genes: 47715__SBML_DOTCSBML_DOT__peg_._693

42. 2-methylpropionyl-ACP:malonyl-[acyl-carrier-protein] C-acyltransferase (decarboxylating) (rxn05409_c), EC 2.3.1.0
   Malonyl-acyl-carrierprotein- + isobutyryl-ACP -> CO2 + ACP + 4-methyl-3-oxo-pentanoyl-ACP  (cytosol)
   Genes: 47715__SBML_DOTCSBML_DOT__peg_._691 and 47715__SBML_DOTCSBML_DOT__peg_._696

43. 14-methyl-hexa-decanoyl-ACP:[acyl-carrier-protein] transferase (rxn05452_c), EC 2.3.1.0
   CoA + 2 H+ + 14-methyl-hexa-decanoyl-ACP <-> fa12coa + ACP  (cytosol)
   Genes: 47715__SBML_DOTCSBML_DOT__peg_._693

44. anteisoheptadecanoyl-1-acylglycerol-3-phosphate O-acyltransferase (rxn10215_c), EC 2.3.1.51
   fa12coa + 1-anteisoheptadecanoyl-sn-glycerol 3-phosphate -> CoA + H+ + 1,2-dianteisoheptadecanoyl-sn-glycerol 3-phosphate  (cytosol)

45. anteisoheptadecanoyl-Diacylglycerol kinase (rxn10254_c), EC 2.7.1.107
   ATP + 1,2-Dianteisoheptadecanoyl-sn-glycerol <-> ADP + 1,2-dianteisoheptadecanoyl-sn-glycerol 3-phosphate  (cytosol)
   Genes: 47715__SBML_DOTCSBML_DOT__peg_._146

46. anteisoheptadecanoyl-phosphatidate cytidylyltransferase (rxn10221_c), EC 2.7.7.41
   CTP + 1,2-dianteisoheptadecanoyl-sn-glycerol 3-phosphate <-> PPi + H+ + CDP-1,2-dianteisoheptadecanoylglycerol  (cytosol)
   Genes: 47715__SBML_DOTCSBML_DOT__peg_._86

47. anteisoheptadecanoyl-CDPdiacylglycerol:sn-glycerol-3-phosphate 3-phosphatidyltransferase (rxn10260_c), EC 2.7.8.5
   Glycerol-3-phosphate + CDP-1,2-dianteisoheptadecanoylglycerol <-> CMP + Dianteisoheptadecanoylphosphatidylglycerophosphate  (cytosol)
   Genes: 47715__SBML_DOTCSBML_DOT__peg_._626

48. anteisoheptadecanoyl-Phosphatidylglycerophosphate phosphohydrolase (rxn10266_c), EC 3.1.3.27
   H2O + Dianteisoheptadecanoylphosphatidylglycerophosphate -> Phosphate + H+ + Dianteisoheptadecanoylphosphatidylglycerol  (cytosol)

49. anteisoheptadecanoyl-cardiolipin synthase (rxn10338_c)
   2 Dianteisoheptadecanoylphosphatidylglycerol -> Glycerol + Anteisoheptadecanoylcardiolipin (B. subtilis)  (cytosol)

50. Glycerophosphodiester phosphodiesterase (Glycerophosphoglycerol) (rxn08669_c), EC 3.1.4.46
   H2O + Glycerophosphoglycerol <-> H+ + Glycerol-3-phosphate + Glycerol  (cytosol)
   Genes: 47715__SBML_DOTCSBML_DOT__peg_._1288 or 47715__SBML_DOTCSBML_DOT__peg_._1779 or 47715__SBML_DOTCSBML_DOT__peg_._2592

51. isopentadecanoyl-CDPdiacylglycerol:sn-glycerol-3-phosphate 3-phosphatidyltransferase (rxn10262_c), EC 2.7.8.5
   Glycerol-3-phosphate + CDP-1,2-diisopentadecanoylglycerol <-> CMP + Diisopentadecanoylphosphatidylglycerophosphate  (cytosol)
   Genes: 47715__SBML_DOTCSBML_DOT__peg_._626

52. anteisopentadecanoyl-CDPdiacylglycerol:sn-glycerol-3-phosphate 3-phosphatidyltransferase (rxn10263_c), EC 2.7.8.5
   Glycerol-3-phosphate + CDP-1,2-dianteisopentadecanoylglycerol <-> CMP + Dianteisopentadecanoylphosphatidylglycerophosphate  (cytosol)
   Genes: 47715__SBML_DOTCSBML_DOT__peg_._626

53. Phosphatidylglycerol synthase (n-C16:0) (rxn09111_c), EC 2.7.8.5
   Glycerol-3-phosphate + CDP-1,2-dihexadecanoylglycerol <-> CMP + Phosphatidylglycerophosphate dihexadecanoyl  (cytosol)
   Genes: 47715__SBML_DOTCSBML_DOT__peg_._626

54. Phosphatidylglycerol synthase (n-C18:1) (rxn09114_c), EC 2.7.8.5
   Glycerol-3-phosphate + CDP-1,2-dioctadec-11-enoylglycerol <-> CMP + Phosphatidylglycerophosphate dioctadec-11-enoyl  (cytosol)
   Genes: 47715__SBML_DOTCSBML_DOT__peg_._626

55. isohexadecanoyl-CDPdiacylglycerol:sn-glycerol-3-phosphate 3-phosphatidyltransferase (rxn10264_c), EC 2.7.8.5
   Glycerol-3-phosphate + CDP-1,2-diisohexadecanoylglycerol <-> CMP + Diisohexadecanoylphosphatidylglycerophosphate  (cytosol)
   Genes: 47715__SBML_DOTCSBML_DOT__peg_._626

56. glycerol-3-phosphate dehydrogenase (menaquinone-8) (rxn08557_c), EC 1.1.99.5
   Glycerol-3-phosphate + Menaquinone 8 -> Glycerone-phosphate + Menaquinol 8  (cytosol)
   Genes: 47715__SBML_DOTCSBML_DOT__peg_._391

57. Phosphatidylglycerol synthase (n-C18:0) (rxn09113_c), EC 2.7.8.5
   Glycerol-3-phosphate + CDP-1,2-dioctadecanoylglycerol <-> CMP + Phosphatidylglycerophosphate dioctadecanoyl  (cytosol)
   Genes: 47715__SBML_DOTCSBML_DOT__peg_._626

58. Phosphatidylglycerol synthase (n-C14:1) (rxn09110_c), EC 2.7.8.5
   Glycerol-3-phosphate + CDP-1,2-ditetradec-7-enoylglycerol <-> CMP + Phosphatidylglycerophosphate ditetradec-7-enoyl  (cytosol)
   Genes: 47715__SBML_DOTCSBML_DOT__peg_._626

59. Phosphatidylglycerol synthase (n-C14:0) (rxn09109_c), EC 2.7.8.5
   Glycerol-3-phosphate + CDP-1,2-ditetradecanoylglycerol <-> CMP + Phosphatidylglycerophosphate ditetradecanoyl  (cytosol)
   Genes: 47715__SBML_DOTCSBML_DOT__peg_._626

60. isoheptadecanoyl-CDPdiacylglycerol:sn-glycerol-3-phosphate 3-phosphatidyltransferase (rxn10259_c), EC 2.7.8.5
   Glycerol-3-phosphate + CDP-1,2-diisoheptadecanoylglycerol <-> CMP + Diisoheptadecanoylphosphatidylglycerophosphate  (cytosol)
   Genes: 47715__SBML_DOTCSBML_DOT__peg_._626

61. isoheptadecanoyl-Phosphatidylglycerophosphate phosphohydrolase (rxn10265_c), EC 3.1.3.27
   H2O + Diisoheptadecanoylphosphatidylglycerophosphate -> Phosphate + H+ + Diisoheptadecanoylphosphatidylglycerol  (cytosol)

62. isoheptadecanoyl-cardiolipin synthase (rxn10337_c)
   2 Diisoheptadecanoylphosphatidylglycerol -> Glycerol + Isoheptadecanoylcardiolipin (B. subtilis)  (cytosol)

63. isotetradecanoyl-CDPdiacylglycerol:sn-glycerol-3-phosphate 3-phosphatidyltransferase (rxn10261_c), EC 2.7.8.5
   Glycerol-3-phosphate + CDP-1,2-diisotetradecanoylglycerol <-> CMP + Diisotetradecanoylphosphatidylglycerophosphate  (cytosol)
   Genes: 47715__SBML_DOTCSBML_DOT__peg_._626

64. Phosphatidylglycerol synthase (n-C12:0) (rxn09108_c), EC 2.7.8.5
   Glycerol-3-phosphate + CDP-1,2-didodecanoylglycerol <-> CMP + Phosphatidylglycerophosphate didodecanoyl  (cytosol)
   Genes: 47715__SBML_DOTCSBML_DOT__peg_._626

65. Phosphatidylglycerol synthase (n-C16:1) (rxn09112_c), EC 2.7.8.5
   Glycerol-3-phosphate + CDP-1,2-dihexadec-9-enoylglycerol <-> CMP + Phosphatidylglycerophosphate dihexadec-9-enoyl  (cytosol)
   Genes: 47715__SBML_DOTCSBML_DOT__peg_._626

66. isoheptadecanoyl-glycerol-3-phosphate O-acyltransferase (rxn10205_c), EC 2.3.1.15
   Glycerol-3-phosphate + fa11coa -> CoA + 1-isoheptadecanoyl-sn-glycerol 3-phosphate  (cytosol)

67. isoheptadecanoyl-1-acylglycerol-3-phosphate O-acyltransferase (rxn10214_c), EC 2.3.1.51
   fa11coa + 1-isoheptadecanoyl-sn-glycerol 3-phosphate -> CoA + H+ + 1,2-diisoheptadecanoyl-sn-glycerol 3-phosphate  (cytosol)

68. isoheptadecanoyl-Diacylglycerol kinase (rxn10253_c), EC 2.7.1.107
   ATP + 1,2-Diisoheptadecanoyl-sn-glycerol <-> ADP + 1,2-diisoheptadecanoyl-sn-glycerol 3-phosphate  (cytosol)
   Genes: 47715__SBML_DOTCSBML_DOT__peg_._146

69. isoheptadecanoyl-phosphatidate cytidylyltransferase (rxn10220_c), EC 2.7.7.41
   CTP + 1,2-diisoheptadecanoyl-sn-glycerol 3-phosphate <-> PPi + H+ + CDP-1,2-diisoheptadecanoylglycerol  (cytosol)
   Genes: 47715__SBML_DOTCSBML_DOT__peg_._86

70. isoheptadecanoyl-CDPdiacylglycerol-serine O-phosphatidyltransferase (rxn10226_c), EC 2.7.8.8
   L-Serine + CDP-1,2-diisoheptadecanoylglycerol -> CMP + 2 H+ + Diisoheptadecanoylphosphatidylserine  (cytosol)

71. isoheptadecanoyl-phosphatidylserine decarboxylase (rxn10232_c), EC 4.1.1.65
   2 H+ + Diisoheptadecanoylphosphatidylserine -> CO2 + Diisoheptadecanoylphosphatidylethanolamine  (cytosol)

72. Lysophospholipase L2 (2-acylglycerophosphotidate, n-C18:0) (rxn08822_c), EC 3.1.1.5
   2 H+ + Glycerol-3-phosphate + ocdca -> H2O + 2-octadecanoyl-sn-glycerol 3-phosphate  (cytosol)

73. Phospholipase A1 (phosphatidate, n-C18:0) (periplasm) (rxn09128_c), EC 3.1.1.32
   H+ + ocdca + 2-octadecanoyl-sn-glycerol 3-phosphate -> H2O + 1,2-dioctadecanoyl-sn-glycerol 3-phosphate  (cytosol)

74. CDP-diacylglycerol synthetase (n-C18:0) (rxn08311_c), EC 2.7.7.41
   CTP + 1,2-dioctadecanoyl-sn-glycerol 3-phosphate <-> PPi + H+ + CDP-1,2-dioctadecanoylglycerol  (cytosol)
   Genes: 47715__SBML_DOTCSBML_DOT__peg_._86

75. diacylglycerol kinase (n-C18:0) (rxn08299_c), EC 2.7.1.107
   ATP + 1,2-Diacyl-sn-glycerol dioctadecanoyl <-> ADP + 1,2-dioctadecanoyl-sn-glycerol 3-phosphate  (cytosol)
   Genes: 47715__SBML_DOTCSBML_DOT__peg_._146

76. anteisoheptadecanoyl-glycerol-3-phosphate O-acyltransferase (rxn10206_c), EC 2.3.1.15
   Glycerol-3-phosphate + fa12coa -> CoA + 1-anteisoheptadecanoyl-sn-glycerol 3-phosphate  (cytosol)

77. anteisoheptadecanoyl-CDPdiacylglycerol-serine O-phosphatidyltransferase (rxn10227_c), EC 2.7.8.8
   L-Serine + CDP-1,2-dianteisoheptadecanoylglycerol -> CMP + 2 H+ + Dianteisoheptadecanoylphosphatidylserine  (cytosol)

78. anteisoheptadecanoyl-phosphatidylserine decarboxylase (rxn10233_c), EC 4.1.1.65
   2 H+ + Dianteisoheptadecanoylphosphatidylserine -> CO2 + Dianteisoheptadecanoylphosphatidylethanolamine  (cytosol)

79. 12-methyl-tetra-decanoyl-ACP:[acyl-carrier-protein] transferase (rxn05451_c), EC 2.3.1.0
   CoA + 2 H+ + 12-methyl-tetra-decanoyl-ACP <-> fa4coa + ACP  (cytosol)
   Genes: 47715__SBML_DOTCSBML_DOT__peg_._693

80. 12-methyl-tridecanoyl-ACP:[acyl-carrier-protein] transferase (rxn05455_c), EC 2.3.1.0
   CoA + 2 H+ + 12-methyl-tridecanoyl-ACP <-> fa1coa + ACP  (cytosol)
   Genes: 47715__SBML_DOTCSBML_DOT__peg_._693

81. 15-methyl-hexa-decanoyl-ACP:[acyl-carrier-protein] transferase (rxn05454_c), EC 2.3.1.0
   CoA + 2 H+ + 15-methyl-hexa-decanoyl-ACP <-> fa11coa + ACP  (cytosol)
   Genes: 47715__SBML_DOTCSBML_DOT__peg_._693

82. 3-methylbutanoyl-CoA:[acyl-carrier-protein] transferase (rxn05383_c), EC 2.3.1.0
   Isovaleryl-CoA + ACP <-> CoA + H+ + isovaleryl-ACP  (cytosol)
   Genes: 47715__SBML_DOTCSBML_DOT__peg_._693

83. 3-methylbutanoyl-ACP:malonyl-[acyl-carrier-protein] C-acyltransferase (decarboxylating) (rxn05384_c), EC 2.3.1.0
   Malonyl-acyl-carrierprotein- + isovaleryl-ACP -> CO2 + ACP + 5-methyl-3-oxo-hexanoyl-ACP  (cytosol)
   Genes: 47715__SBML_DOTCSBML_DOT__peg_._691 and 47715__SBML_DOTCSBML_DOT__peg_._696

84. 5-methyl-3-oxo-hexanoyl-ACP:NADP+ oxidoreductase (rxn05385_c), EC 1.1.1.0
   NADPH + H+ + 5-methyl-3-oxo-hexanoyl-ACP -> NADP + 5-methyl-3-hydroxy-hexanoyl-ACP  (cytosol)

85. 5-methyl-3-hydroxy-hexanoyl-ACP hydro-lyase (rxn05386_c), EC 4.2.1.0
   5-methyl-3-hydroxy-hexanoyl-ACP -> H2O + 5-methyl-trans-hex-2-enoyl-ACP  (cytosol)

86. 5-methyl-trans-hex-2-enoyl-ACP:NAD+ oxidoreductase (A-specific) (rxn05439_c), EC 1.3.1.0
   NADH + H+ + 5-methyl-trans-hex-2-enoyl-ACP -> NAD + 5-methyl-hexanoyl-ACP  (cytosol)

87. 5-methyl-hexanoyl-ACP:malonyl-[acyl-carrier-protein] C-acyltransferase (decarboxylating) (rxn05388_c), EC 2.3.1.0
   Malonyl-acyl-carrierprotein- + 5-methyl-hexanoyl-ACP -> CO2 + ACP + 7-methyl-3-oxo-octanoyl-ACP  (cytosol)
   Genes: 47715__SBML_DOTCSBML_DOT__peg_._691 and 47715__SBML_DOTCSBML_DOT__peg_._696

88. 7-methyl-3-oxo-octanoyl-ACP:NADP+ oxidoreductase (rxn05389_c), EC 1.1.1.0
   NADPH + H+ + 7-methyl-3-oxo-octanoyl-ACP -> NADP + 7-methyl-3-hydroxy-octanoyl-ACP  (cytosol)

89. 7-methyl-3-hydroxy-octanoyl-ACP hydro-lyase (rxn05390_c), EC 4.2.1.0
   7-methyl-3-hydroxy-octanoyl-ACP -> H2O + 7-methyl-trans-oct-2-enoyl-ACP  (cytosol)

90. 7-methyl-trans-oct-2-enoyl-ACP:NAD+ oxidoreductase (A-specific) (rxn05440_c), EC 1.3.1.0
   NADH + H+ + 7-methyl-trans-oct-2-enoyl-ACP -> NAD + 7-methyl-octanoyl-ACP  (cytosol)

91. 7-methyl-octanoyl-ACP:malonyl-[acyl-carrier-protein] C-acyltransferase (decarboxylating) (rxn05392_c), EC 2.3.1.0
   Malonyl-acyl-carrierprotein- + 7-methyl-octanoyl-ACP -> CO2 + ACP + 9-methyl-3-oxo-decanoyl-ACP  (cytosol)
   Genes: 47715__SBML_DOTCSBML_DOT__peg_._691 and 47715__SBML_DOTCSBML_DOT__peg_._696

92. 9-methyl-3-oxo-decanoyl-ACP:NADP+ oxidoreductase (rxn05393_c), EC 1.1.1.0
   NADPH + H+ + 9-methyl-3-oxo-decanoyl-ACP -> NADP + 9-methyl-3-hydroxy-decanoyl-ACP  (cytosol)

93. 9-methyl-3-hydroxy-decanoyl-ACP hydro-lyase (rxn05394_c), EC 4.2.1.0
   9-methyl-3-hydroxy-decanoyl-ACP -> H2O + 9-methyl-trans-dec-2-enoyl-ACP  (cytosol)

94. 9-methyl-trans-dec-2-enoyl-ACP:NAD+ oxidoreductase (A-specific) (rxn05441_c), EC 1.3.1.0
   NADH + H+ + 9-methyl-trans-dec-2-enoyl-ACP -> NAD + 9-methyl-decanoyl-ACP  (cytosol)

95. 9-methyl-decanoyl-ACP:malonyl-[acyl-carrier-protein] C-acyltransferase (decarboxylating) (rxn05396_c), EC 2.3.1.0
   Malonyl-acyl-carrierprotein- + 9-methyl-decanoyl-ACP -> CO2 + ACP + 11-methyl-3-oxo-dodecanoyl-ACP  (cytosol)
   Genes: 47715__SBML_DOTCSBML_DOT__peg_._691 and 47715__SBML_DOTCSBML_DOT__peg_._696

96. 11-methyl-3-oxo-dodecanoyl-ACP:NADP+ oxidoreductase (rxn05397_c), EC 1.1.1.0
   NADPH + H+ + 11-methyl-3-oxo-dodecanoyl-ACP -> NADP + 11-methyl-3-hydroxy-dodecanoyl-ACP  (cytosol)

97. 11-methyl-3-hydroxy-dodecanoyl-ACP hydro-lyase (rxn05398_c), EC 4.2.1.0
   11-methyl-3-hydroxy-dodecanoyl-ACP -> H2O + 11-methyl-trans-dodec-2-enoyl-ACP  (cytosol)

98. 11-methyl-trans-dodec-2-enoyl-ACP:NAD+ oxidoreductase (A-specific) (rxn05442_c), EC 1.3.1.0
   NADH + H+ + 11-methyl-trans-dodec-2-enoyl-ACP -> NAD + 11-methyl-dodecanoyl-ACP  (cytosol)